# Cardiolipin Biosynthesis CL(10:0/15:0/16:0/a-25:0) (SMP0177841)

Organism: Homo sapiens
Category: Metabolite Pathway / Metabolic

## Summary
Cardiolipin (CL) is an important component of the inner mitochondrial membrane where it constitutes about 20% of the total lipid composition. It is essential for the optimal function of numerous enzymes that are involved in mitochondrial energy metabolism (Wikipedia). Cardiolipin biosynthesis occurs mainly in the mitochondria, but there also exists an alternative synthesis route for CDP-diacylglycerol that takes place in the endoplasmic reticulum. This second route may supplement this pathway. All membrane-localized enzymes are coloured dark green in the image. First, dihydroxyacetone phosphate (or glycerone phosphate) from glycolysis is used by the cytosolic enzyme glycerol-3-phosphate dehydrogenase [NAD(+)] to synthesize sn-glycerol 3-phosphate. Second, the mitochondrial outer membrane enzyme glycerol-3-phosphate acyltransferase esterifies an acyl-group to the sn-1 position of sn-glycerol 3-phosphate to form 1-acyl-sn-glycerol 3-phosphate (lysophosphatidic acid or LPA). Third, the enzyme 1-acyl-sn-glycerol-3-phosphate acyltransferase converts LPA into phosphatidic acid (PA or 1,2-diacyl-sn-glycerol 3-phosphate) by esterifying an acyl-group to the sn-2 position of the glycerol backbone. PA is then transferred to the inner mitochondrial membrane to continue cardiolipin synthesis. Fourth, magnesium-dependent phosphatidate cytidylyltransferase catalyzes the conversion of PA into CDP-diacylglycerol. Fifth, CDP-diacylglycerol--glycerol-3-phosphate 3-phosphatidyltransferase synthesizes phosphatidylglycerophosphate (PGP). Sixth, phosphatidylglycerophosphatase and protein-tyrosine phosphatase dephosphorylates PGP to form phosphatidylglycerol (PG). Last, cardiolipin synthase catalyzes the synthesis of cardiolipin by transferring a phosphatidyl group from a second CDP-diacylglycerol to PG. It requires a divalent metal cation cofactor.

## Proteins
Glycerol-3-phosphate dehydrogenase [NAD(+)], cytoplasmic (GPD1, P21695); 1-Acyl-sn-glycerol-3-phosphate acyltransferase epsilon (AGPAT5, Q9NUQ2); Phosphatidate cytidylyltransferase 2 (CDS2, O95674); CDP-diacylglycerol--glycerol-3-phosphate 3-phosphatidyltransferase, mitochondrial (PGS1, Q32NB8); Phosphatidylglycerophosphatase and protein-tyrosine phosphatase 1 (PTPMT1, Q8WUK0); Glycerol-3-phosphate acyltransferase

## Genes in the diagram
GPAM

## Metabolites
CDP-DG(10:0/15:0); Coenzyme A; Cytidine monophosphate; Cytidine triphosphate; Decanoyl-CoA; Dihydroxyacetone phosphate; Glycerol 3-phosphate; Hydrogen Ion; LysoPA(10:0/0:0); NAD; NADH; PA(10:0/15:0); Pentadecanoyl-CoA; PG(16:0/16:0); PGP(10:0/15:0); Phosphate; Pyrophosphate; Water

## Reactions among these elements
1. Dihydroxyacetone phosphate + NADH => Glycerol 3-phosphate + NAD; catalysed by Glycerol-3-phosphate dehydrogenase [NAD(+)], cytoplasmic (GPD1)
2. Decanoyl-CoA + Glycerol 3-phosphate => Coenzyme A + LysoPA(10:0/0:0); catalysed by Glycerol-3-phosphate acyltransferase (GPAM), glycerol-3-phosphate acyltransferase
3. LysoPA(10:0/0:0) + Pentadecanoyl-CoA => Coenzyme A + PA(10:0/15:0); catalysed by 1-Acyl-sn-glycerol-3-phosphate acyltransferase epsilon

## References
PMID 16678169, PMID 21173190, PMID 22409430, PMID 18238778, PMID 24549054, PMID 7772607, PMID 14702039, PMID 17974005